AGORA2 Enterococcus faecium E1972: Vitamin B12 metabolism
Organism: Enterococcus faecium E1972
7 reactions and 1 gene.

1. Cobinamide adenyltransferase, EC 2.5.1.17
   ATP + Cobinamide + H+ <-> Adenosyl cobinamide + triphosphate(5-)  (cytosol)

2. Adenosyl cobinamide kinase, EC 2.7.1.156
   Adenosyl cobinamide + ATP -> Adenosyl cobinamide phosphate + ADP + H+  (cytosol)

3. Adenosyl cobinamide phosphate guanyltransferase, EC 2.7.1.156
   Adenosyl cobinamide phosphate + GTP + H+ -> Adenosine-GDP-cobinamide + Diphosphate  (cytosol)

4. Adenosylcobalamin 5-phosphate synthase, EC 3.1.3.73
   Adenosine-GDP-cobinamide + N1-(alpha-D-ribosyl)-5,6-dimethylbenzimidazole -> Adenosylcobalamin + GMP + H+  (cytosol)

5. Oxygen Independent coproporphyrinogen-III oxidase, EC 1.3.99.22
   2 S-Adenosyl-L-methionine + Coproporphyrinogen III -> 2 CO2 + 2 5-Deoxyadenosine + 2 L-methionine + Protoporphyrinogen IX  (cytosol)

6. cob(I)yrinic acid a,c-diamide adenosyltransferase, EC 2.5.1.17
   ATP + Cob(I)yrinate a,c diamide + H+ -> Adenosyl cobyrinate diamide + triphosphate(5-)  (cytosol)
   Genes: 1138916.3.2724_31.peg

7. alpha-ribazole 5-phosphate phosphatase, EC 3.1.3.-
   N1-(5-Phospho-alpha-D-ribosyl)-5,6-dimethylbenzimidazole + H2O -> phosphate + N1-(alpha-D-ribosyl)-5,6-dimethylbenzimidazole  (cytosol)